One subsystem of 861.5 (emmamglass/PATHGENN), a genome-scale metabolic model of Fusobacterium ulcerans: 8 reactions and 4 genes.
The model file names no subsystems; reactions are grouped by the subsystem or pathway that their identifiers have in BiGG, VMH, KEGG or MetaCyc, so a group may be only a fragment of its pathway.
Gene identifiers with a prefix, such as ful:C4N20_04530, appear to be sequence matches in KEGG and can belong to other species.

- L-Valine + 2-Oxoglutarate <=> L-Glutamate + 3-Methyl-2-oxobutanoate in the cytosol. Valine Transaminase (EC 2.6.1.42, 2.6.1.6), encoded by ful:C4N20_04530 or bcen:DM39_5326.
- L-Isoleucine + 2-Oxoglutarate <=> L-Glutamate + 3MOP in the cytosol. Isoleucine Transaminase (EC 2.6.1.42), encoded by ful:C4N20_04530 or bcen:DM39_5326.
- L-Leucine + 2-Oxoglutarate <=> L-Glutamate + 4MOP in the cytosol. BRANCHED-CHAINAMINOTRANSFERLEU-RXN (EC 2.6.1.42, 2.6.1.6, 2.6.1.67), encoded by ful:C4N20_04530 or bcen:DM39_5326.
- 4MOP + TPP + H+ <=> 3-Methyl-1-hydroxybutyl-TPP + CO2 in the cytosol. 3-methyl-2-oxobutanoate dehydrogenase, 4-Methyl-2-oxopentanoate transforming (EC 1.2.4.4), encoded by sta:STHERM_c19760.
- 3MOP + TPP + H+ <=> 2-Methyl-1-hydroxybutyl-TPP + CO2 in the cytosol. 3-methyl-2-oxobutanoate dehydrogenase, 3-Methyl-2-oxopentanoate transforming (EC 1.2.4.4), encoded by sta:STHERM_c19760.
- TPP + H+ + 3-Methyl-2-oxobutanoate <=> CO2 + 2-Methyl-1-hydroxypropyl-TPP in the cytosol. 3-methyl-2-oxobutanoate dehydrogenase (EC 1.2.4.4), encoded by sta:STHERM_c19760.
- 2-Methyl-1-hydroxypropyl-TPP + Lipoamide <=> TPP + S-(2-Methylpropionyl)-dihydrolipoamide in the cytosol. 3-methyl-2-oxobutanoate dehydrogenase, 2-Methyl-1-hydroxypropyl-ThPP transforming (EC 1.2.4.4), encoded by sta:STHERM_c19760.
- Isovaleryl-CoA + FAD <=> Dimethylacryloyl-CoA + FADH2 in the cytosol. Isovaleryl-Coa Dehydrogenase (EC 1.3.8.4, 1.3.99.10, 1.3.99.3), encoded by psyt:DSAG12_01122.

Subsystem: Valine, leucine and isoleucine degradation